One subsystem of Path2Models BMID000000141687, a genome-scale metabolic model of Rubrobacter xylanophilus (strain DSM 9941 / NBRC 16129): 12 reactions and 16 genes.
The model assigns no subsystems; reactions are grouped by the KEGG pathway of their KEGG reaction, so a group may be only a fragment of its pathway. Arrows are two-way because the pipeline did not curate directions.

1. Thiamin hydrolase, EC 3.5.99.2
   H2O + Thiamine ⇌ H(+) + 4-amino-5-hydroxymethyl-2-methylpyrimidine + 5-(2-hydroxyethyl)-4-methylthiazole  (intracellular)
   Genes: Rxyl_2784

2. ATP:4-amino-5-hydroxymethyl-2-methylpyrimidine 5-phosphotransferase, EC 2.7.1.49
   H(+) + ADP + 4-amino-2-methyl-5-phosphonatomethylpyrimidine(2-) ⇌ ATP + 4-amino-5-hydroxymethyl-2-methylpyrimidine  (intracellular)
   Genes: Rxyl_2791 or MetaCyc_GH8O_2850_MONOMER

3. ATP:4-methyl-5-(2-hydroxyethyl)-thiazole 2-phosphotransferase, EC 2.7.1.50
   H(+) + ADP + 4-methyl-5-(2-phosphonatooxyethyl)thiazole(2-) ⇌ ATP + 5-(2-hydroxyethyl)-4-methylthiazole  (intracellular)
   Genes: Rxyl_2790 or MetaCyc_GH8O_2849_MONOMER

4. glycine oxidase, EC 1.4.3.19
   2-iminoacetate ⇌ glycine  (intracellular)
   Genes: Rxyl_0462

5. L-cysteine:[ThiI] sulfurtransferase, EC 2.8.1.7
   L-cysteine zwitterion + [Enzyme]-cysteine ⇌ L-alanine zwitterion + [Enzyme]-S-sulfanylcysteine  (intracellular)
   Genes: Rxyl_0109 or Rxyl_0166

6. R07461
   [Enzyme]-S-sulfanylcysteine + C15813 ⇌ C15814  (intracellular)
   Genes: Rxyl_2806

7. ATP:4-amino-2-methyl-5-phosphomethylpyrimidine phosphotransferase, EC 2.7.4.7
   2-Methyl-4-amino-5-hydroxymethylpyrimidine diphosphate + ADP ⇌ ATP + 4-amino-2-methyl-5-phosphonatomethylpyrimidine(2-)  (intracellular)
   Genes: Rxyl_2791 or MetaCyc_GH8O_2850_MONOMER

8. 2-methyl-4-amino-5-hydroxymethylpyrimidine-diphosphate:4-methyl-5-(2-phosphoethyl)-thiazole 2-methyl-4-aminopyridine-5-methenyltransferase, EC 2.5.1.3
   H(+) + 2-Methyl-4-amino-5-hydroxymethylpyrimidine diphosphate + 4-methyl-5-(2-phosphonatooxyethyl)thiazole(2-) ⇌ diphosphate(3-) + thiamine(1+) monophosphate(2-)  (intracellular)
   Genes: Rxyl_2395 or Rxyl_2788 or MetaCyc_GH8O_2446_MONOMER or MetaCyc_GH8O_2847_MONOMER

9. ATP:thiamin-phosphate phosphotransferase, EC 2.7.4.16
   ATP + thiamine(1+) monophosphate(2-) ⇌ ADP + Thiamine diphosphate  (intracellular)
   Genes: Rxyl_2786 or MetaCyc_GH8O_2845_MONOMER

10. Thiamin diphosphate phosphohydrolase, EC 3.6.1.15
   H2O + Thiamine diphosphate ⇌ H(+) + thiamine(1+) monophosphate(2-) + phosphate  (intracellular)
   Genes: Rxyl_2786

11. 1-Deoxy-D-xylulose-5-phosphate pyruvate-lyase (carboxylating), EC 2.2.1.7
   H(+) + pyruvate + D-glyceraldehyde 3-phosphate ⇌ CO(2) + 1-deoxy-D-xylulose 5-phosphate(2-)  (intracellular)
   Genes: MetaCyc_GH8O_52_MONOMER

12. 2-(2-carboxy-4-methylthiazol-5-yl)ethyl phosphate isomerase, EC 5.3.99.10
   2-(2-carboxy-4-methylthiazol-5-yl)ethyl phosphate ⇌ (R,Z)- 2-(2-carboxy-4-methylthiazol-5(2H)-ylidene)ethyl phosphate  (intracellular)
   Genes: MetaCyc_GH8O_2446_MONOMER

Genes: Rxyl_2786, MetaCyc_GH8O_2845_MONOMER, Rxyl_2784, Rxyl_0462, Rxyl_2806, Rxyl_0109, Rxyl_0166, Rxyl_2790, MetaCyc_GH8O_2849_MONOMER, Rxyl_2791, MetaCyc_GH8O_2850_MONOMER, Rxyl_2395, Rxyl_2788, MetaCyc_GH8O_2446_MONOMER, MetaCyc_GH8O_2847_MONOMER, MetaCyc_GH8O_52_MONOMER

Subsystem: Thiamine metabolism